One subsystem of Path2Models BMID000000140499, a genome-scale metabolic model of Bacillus cereus (strain AH820): 25 reactions and 5739 genes (part 5 of 10).
The model assigns no subsystems; reactions are grouped by the KEGG pathway of their KEGG reaction, so a group may be only a fragment of its pathway. Arrows are two-way because the pipeline did not curate directions.

reaction | equation | compartment | EC | gene rule | PMID
(continued) or MetaCyc_GHSL_1385_MONOMER_2469 or MetaCyc_GHSL_1385_MONOMER_2470 or MetaCyc_GHSL_1385_MONOMER_2471 or MetaCyc_GHSL_1385_MONOMER_2472 or MetaCyc_GHSL_1385_MONOMER_2473 or MetaCyc_GHSL_1385_MONOMER_2474 or MetaCyc_GHSL_1385_MONOMER_2475 or MetaCyc_GHSL_1385_MONOMER_2476 or MetaCyc_GHSL_1385_MONOMER_2477 or MetaCyc_GHSL_1385_MONOMER_2478 or MetaCyc_GHSL_1385_MONOMER_2479 or MetaCyc_GHSL_1385_MONOMER_2480 or MetaCyc_GHSL_1385_MONOMER_2481 or MetaCyc_GHSL_1385_MONOMER_2482 or MetaCyc_GHSL_1385_MONOMER_2483 or MetaCyc_GHSL_1385_MONOMER_2484 or MetaCyc_GHSL_1385_MONOMER_2485 or MetaCyc_GHSL_1385_MONOMER_2486 or MetaCyc_GHSL_1385_MONOMER_2487 or MetaCyc_GHSL_1385_MONOMER_2488 or MetaCyc_GHSL_1385_MONOMER_2489 or MetaCyc_GHSL_1385_MONOMER_2490 or MetaCyc_GHSL_1385_MONOMER_2491 or MetaCyc_GHSL_1385_MONOMER_2492 or MetaCyc_GHSL_1385_MONOMER_2493 or MetaCyc_GHSL_1385_MONOMER_2494 or MetaCyc_GHSL_1385_MONOMER_2495 or MetaCyc_GHSL_1385_MONOMER_2496 or MetaCyc_GHSL_1385_MONOMER_2497 or MetaCyc_GHSL_1385_MONOMER_2498 or MetaCyc_GHSL_1385_MONOMER_2499 or MetaCyc_GHSL_1385_MONOMER_2500 or MetaCyc_GHSL_1385_MONOMER_2501 or MetaCyc_GHSL_1385_MONOMER_2502 or MetaCyc_GHSL_1385_MONOMER_2503 or MetaCyc_GHSL_1385_MONOMER_2504 or MetaCyc_GHSL_1385_MONOMER_2505 or MetaCyc_GHSL_1385_MONOMER_2506 or MetaCyc_GHSL_1385_MONOMER_2507 or MetaCyc_GHSL_1385_MONOMER_2508 or MetaCyc_GHSL_1385_MONOMER_2509 or MetaCyc_GHSL_1385_MONOMER_2510 or MetaCyc_GHSL_1385_MONOMER_2511 or MetaCyc_GHSL_1385_MONOMER_2512 or MetaCyc_GHSL_1385_MONOMER_2513 or MetaCyc_GHSL_1385_MONOMER_2514 or MetaCyc_GHSL_1385_MONOMER_2515 or MetaCyc_GHSL_1385_MONOMER_2516 or MetaCyc_GHSL_1385_MONOMER_2517 or MetaCyc_GHSL_1385_MONOMER_2518 or MetaCyc_GHSL_1385_MONOMER_2519 or MetaCyc_GHSL_1385_MONOMER_2520 or MetaCyc_GHSL_1385_MONOMER_2521 or MetaCyc_GHSL_1385_MONOMER_2522 or MetaCyc_GHSL_1385_MONOMER_2523 or MetaCyc_GHSL_1385_MONOMER_2524 or MetaCyc_GHSL_1385_MONOMER_2525 or MetaCyc_GHSL_1385_MONOMER_2526 or MetaCyc_GHSL_1385_MONOMER_2527 or MetaCyc_GHSL_1385_MONOMER_2528 or MetaCyc_GHSL_1385_MONOMER_2529 or MetaCyc_GHSL_1385_MONOMER_2530 or MetaCyc_GHSL_1385_MONOMER_2531 or MetaCyc_GHSL_1385_MONOMER_2532 or MetaCyc_GHSL_1385_MONOMER_2533 or MetaCyc_GHSL_1385_MONOMER_2534 or MetaCyc_GHSL_1385_MONOMER_2535 or MetaCyc_GHSL_1385_MONOMER_2536 or MetaCyc_GHSL_1385_MONOMER_2537 or MetaCyc_GHSL_1385_MONOMER_2538 or MetaCyc_GHSL_1385_MONOMER_2539 or MetaCyc_GHSL_1385_MONOMER_2540 or MetaCyc_GHSL_1385_MONOMER_2541 or MetaCyc_GHSL_1385_MONOMER_2542 or MetaCyc_GHSL_1385_MONOMER_2543 or MetaCyc_GHSL_1385_MONOMER_2544 or MetaCyc_GHSL_1385_MONOMER_2545 or MetaCyc_GHSL_1385_MONOMER_2546 or MetaCyc_GHSL_1385_MONOMER_2547 or MetaCyc_GHSL_1385_MONOMER_2548 or MetaCyc_GHSL_1385_MONOMER_2549 or MetaCyc_GHSL_1385_MONOMER_2550 or MetaCyc_GHSL_1385_MONOMER_2551 or MetaCyc_GHSL_1385_MONOMER_2552 or MetaCyc_GHSL_1385_MONOMER_2553 or MetaCyc_GHSL_1385_MONOMER_2554 or MetaCyc_GHSL_1385_MONOMER_2555 or MetaCyc_GHSL_1385_MONOMER_2556 or MetaCyc_GHSL_1385_MONOMER_2557 or MetaCyc_GHSL_1385_MONOMER_2558 or MetaCyc_GHSL_1385_MONOMER_2559 or MetaCyc_GHSL_1385_MONOMER_2560 or MetaCyc_GHSL_1385_MONOMER_2561 or MetaCyc_GHSL_1385_MONOMER_2562 or MetaCyc_GHSL_1385_MONOMER_2563 or MetaCyc_GHSL_1385_MONOMER_2564 or MetaCyc_GHSL_1385_MONOMER_2565 or MetaCyc_GHSL_1385_MONOMER_2566 or MetaCyc_GHSL_1385_MONOMER_2567 or MetaCyc_GHSL_1385_MONOMER_2568 or MetaCyc_GHSL_1385_MONOMER_2569 or MetaCyc_GHSL_1385_MONOMER_2570 or MetaCyc_GHSL_1385_MONOMER_2571 or MetaCyc_GHSL_1385_MONOMER_2572 or MetaCyc_GHSL_1385_MONOMER_2573 or MetaCyc_GHSL_1385_MONOMER_2574 or MetaCyc_GHSL_1385_MONOMER_2575 or MetaCyc_GHSL_1385_MONOMER_2576 or MetaCyc_GHSL_1385_MONOMER_2577 or MetaCyc_GHSL_1385_MONOMER_2578 or MetaCyc_GHSL_1385_MONOMER_2579 or MetaCyc_GHSL_1385_MONOMER_2580 or MetaCyc_GHSL_1385_MONOMER_2581 or MetaCyc_GHSL_1385_MONOMER_2582 or MetaCyc_GHSL_1385_MONOMER_2583 or MetaCyc_GHSL_1385_MONOMER_2584 or MetaCyc_GHSL_1385_MONOMER_2585 or MetaCyc_GHSL_1385_MONOMER_2586 or MetaCyc_GHSL_1385_MONOMER_2587 or MetaCyc_GHSL_1385_MONOMER_2588 or MetaCyc_GHSL_1385_MONOMER_2589 or MetaCyc_GHSL_1385_MONOMER_2590 or MetaCyc_GHSL_1385_MONOMER_2591 or MetaCyc_GHSL_1385_MONOMER_2592 or MetaCyc_GHSL_1385_MONOMER_2593 or MetaCyc_GHSL_1385_MONOMER_2594 or MetaCyc_GHSL_1385_MONOMER_2595 or MetaCyc_GHSL_1385_MONOMER_2596 or MetaCyc_GHSL_1385_MONOMER_2597 or MetaCyc_GHSL_1385_MONOMER_2598 or MetaCyc_GHSL_1385_MONOMER_2599 or MetaCyc_GHSL_1385_MONOMER_2600 or MetaCyc_GHSL_1385_MONOMER_2601 or MetaCyc_GHSL_1385_MONOMER_2602 or MetaCyc_GHSL_1385_MONOMER_2603 or MetaCyc_GHSL_1385_MONOMER_2604 or MetaCyc_GHSL_1385_MONOMER_2605 or MetaCyc_GHSL_1385_MONOMER_2606 or MetaCyc_GHSL_1385_MONOMER_2607 or MetaCyc_GHSL_1385_MONOMER_2608 or MetaCyc_GHSL_1385_MONOMER_2609 or MetaCyc_GHSL_1385_MONOMER_2610 or MetaCyc_GHSL_1385_MONOMER_2611 or MetaCyc_GHSL_1385_MONOMER_2612 or MetaCyc_GHSL_1385_MONOMER_2613 or MetaCyc_GHSL_1385_MONOMER_2614 or MetaCyc_GHSL_1385_MONOMER_2615 or MetaCyc_GHSL_1385_MONOMER_2616 or MetaCyc_GHSL_1385_MONOMER_2617 or MetaCyc_GHSL_1385_MONOMER_2618 or MetaCyc_GHSL_1385_MONOMER_2619 or MetaCyc_GHSL_1385_MONOMER_2620 or MetaCyc_GHSL_1385_MONOMER_2621 or MetaCyc_GHSL_1385_MONOMER_2622 or MetaCyc_GHSL_1385_MONOMER_2623 or MetaCyc_GHSL_1385_MONOMER_2624 or MetaCyc_GHSL_1385_MONOMER_2625 or MetaCyc_GHSL_1385_MONOMER_2626 or MetaCyc_GHSL_1385_MONOMER_2627 or MetaCyc_GHSL_1385_MONOMER_2628 or MetaCyc_GHSL_1385_MONOMER_2629 or MetaCyc_GHSL_1385_MONOMER_2630 or MetaCyc_GHSL_1385_MONOMER_2631 or MetaCyc_GHSL_1385_MONOMER_2632 or MetaCyc_GHSL_1385_MONOMER_2633 or MetaCyc_GHSL_1385_MONOMER_2634 or MetaCyc_GHSL_1385_MONOMER_2635 or MetaCyc_GHSL_1385_MONOMER_2636 or MetaCyc_GHSL_1385_MONOMER_2637 or MetaCyc_GHSL_1385_MONOMER_2638 or MetaCyc_GHSL_1385_MONOMER_2639 or MetaCyc_GHSL_1385_MONOMER_2640 or MetaCyc_GHSL_1385_MONOMER_2641 or MetaCyc_GHSL_1385_MONOMER_2642 or MetaCyc_GHSL_1385_MONOMER_2643 or MetaCyc_GHSL_1385_MONOMER_2644 or MetaCyc_GHSL_1385_MONOMER_2645 or MetaCyc_GHSL_1385_MONOMER_2646 or MetaCyc_GHSL_1385_MONOMER_2647 or MetaCyc_GHSL_1385_MONOMER_2648 or MetaCyc_GHSL_1385_MONOMER_2649 or MetaCyc_GHSL_1385_MONOMER_2650 or MetaCyc_GHSL_1385_MONOMER_2651 or MetaCyc_GHSL_1385_MONOMER_2652 or MetaCyc_GHSL_1385_MONOMER_2653 or MetaCyc_GHSL_1385_MONOMER_2654 or MetaCyc_GHSL_1385_MONOMER_2655 or MetaCyc_GHSL_1385_MONOMER_2656 or MetaCyc_GHSL_1385_MONOMER_2657 or MetaCyc_GHSL_1385_MONOMER_2658 or MetaCyc_GHSL_1385_MONOMER_2659 or MetaCyc_GHSL_1385_MONOMER_2660 or MetaCyc_GHSL_1385_MONOMER_2661 or MetaCyc_GHSL_1385_MONOMER_2662 or MetaCyc_GHSL_1385_MONOMER_2663 or MetaCyc_GHSL_1385_MONOMER_2664 or MetaCyc_GHSL_1385_MONOMER_2665 or MetaCyc_GHSL_1385_MONOMER_2666 or MetaCyc_GHSL_1385_MONOMER_2667 or MetaCyc_GHSL_1385_MONOMER_2668 or MetaCyc_GHSL_1385_MONOMER_2669 or MetaCyc_GHSL_1385_MONOMER_2670 or MetaCyc_GHSL_1385_MONOMER_2671 or MetaCyc_GHSL_1385_MONOMER_2672 or MetaCyc_GHSL_1385_MONOMER_2673 or MetaCyc_GHSL_1385_MONOMER_2674 or MetaCyc_GHSL_1385_MONOMER_2675 or MetaCyc_GHSL_1385_MONOMER_2676 or MetaCyc_GHSL_1385_MONOMER_2677 or MetaCyc_GHSL_1385_MONOMER_2678 or MetaCyc_GHSL_1385_MONOMER_2679 or MetaCyc_GHSL_1385_MONOMER_2680 or MetaCyc_GHSL_1385_MONOMER_2681 or MetaCyc_GHSL_1385_MONOMER_2682 or MetaCyc_GHSL_1385_MONOMER_2683 or MetaCyc_GHSL_1385_MONOMER_2684 or MetaCyc_GHSL_1385_MONOMER_2685 or MetaCyc_GHSL_1385_MONOMER_2686 or MetaCyc_GHSL_1385_MONOMER_2687 or MetaCyc_GHSL_1385_MONOMER_2688 or MetaCyc_GHSL_1385_MONOMER_2689 or MetaCyc_GHSL_1385_MONOMER_2690 or MetaCyc_GHSL_1385_MONOMER_2691 or MetaCyc_GHSL_1385_MONOMER_2692 or MetaCyc_GHSL_1385_MONOMER_2693 or MetaCyc_GHSL_1385_MONOMER_2694 or MetaCyc_GHSL_1385_MONOMER_2695 or MetaCyc_GHSL_1385_MONOMER_2696 or MetaCyc_GHSL_1385_MONOMER_2697 or MetaCyc_GHSL_1385_MONOMER_2698 or MetaCyc_GHSL_1385_MONOMER_2699 or MetaCyc_GHSL_1385_MONOMER_2700 or MetaCyc_GHSL_1385_MONOMER_2701 or MetaCyc_GHSL_1385_MONOMER_2702 or MetaCyc_GHSL_1385_MONOMER_2703 or MetaCyc_GHSL_1385_MONOMER_2704 or MetaCyc_GHSL_1385_MONOMER_2705 or MetaCyc_GHSL_1385_MONOMER_2706 or MetaCyc_GHSL_1385_MONOMER_2707 or MetaCyc_GHSL_1385_MONOMER_2708 or MetaCyc_GHSL_1385_MONOMER_2709 or MetaCyc_GHSL_1385_MONOMER_2710 or MetaCyc_GHSL_1385_MONOMER_2711 or MetaCyc_GHSL_1385_MONOMER_2712 or MetaCyc_GHSL_1385_MONOMER_2713 or MetaCyc_GHSL_1385_MONOMER_2714 or MetaCyc_GHSL_1385_MONOMER_2715 or MetaCyc_GHSL_1385_MONOMER_2716 or MetaCyc_GHSL_1385_MONOMER_2717 or MetaCyc_GHSL_1385_MONOMER_2718 or MetaCyc_GHSL_1385_MONOMER_2719 or MetaCyc_GHSL_1385_MONOMER_2720 or MetaCyc_GHSL_1385_MONOMER_2721 or MetaCyc_GHSL_1385_MONOMER_2722 or MetaCyc_GHSL_1385_MONOMER_2723 or MetaCyc_GHSL_1385_MONOMER_2724 or MetaCyc_GHSL_1385_MONOMER_2725 or MetaCyc_GHSL_1385_MONOMER_2726 or MetaCyc_GHSL_1385_MONOMER_2727 or MetaCyc_GHSL_1385_MONOMER_2728 or MetaCyc_GHSL_1385_MONOMER_2729 or MetaCyc_GHSL_1385_MONOMER_2730 or MetaCyc_GHSL_1385_MONOMER_2731 or MetaCyc_GHSL_1385_MONOMER_2732 or MetaCyc_GHSL_1385_MONOMER_2733 or MetaCyc_GHSL_1385_MONOMER_2734 or MetaCyc_GHSL_1385_MONOMER_2735 or MetaCyc_GHSL_1385_MONOMER_2736 or MetaCyc_GHSL_1385_MONOMER_2737 or MetaCyc_GHSL_1385_MONOMER_2738 or MetaCyc_GHSL_1385_MONOMER_2739 or MetaCyc_GHSL_1385_MONOMER_2740 or MetaCyc_GHSL_1385_MONOMER_2741 or MetaCyc_GHSL_1385_MONOMER_2742 or MetaCyc_GHSL_1385_MONOMER_2743 or MetaCyc_GHSL_1385_MONOMER_2744 or MetaCyc_GHSL_1385_MONOMER_2745 or MetaCyc_GHSL_1385_MONOMER_2746 or MetaCyc_GHSL_1385_MONOMER_2747 or MetaCyc_GHSL_1385_MONOMER_2748 or MetaCyc_GHSL_1385_MONOMER_2749 or MetaCyc_GHSL_1385_MONOMER_2750 or MetaCyc_GHSL_1385_MONOMER_2751 or MetaCyc_GHSL_1385_MONOMER_2752 or MetaCyc_GHSL_1385_MONOMER_2753 or MetaCyc_GHSL_1385_MONOMER_2754 or MetaCyc_GHSL_1385_MONOMER_2755 or MetaCyc_GHSL_1385_MONOMER_2756 or MetaCyc_GHSL_1385_MONOMER_2757 or MetaCyc_GHSL_1385_MONOMER_2758 or MetaCyc_GHSL_1385_MONOMER_2759 or MetaCyc_GHSL_1385_MONOMER_2760 or MetaCyc_GHSL_1385_MONOMER_2761 or MetaCyc_GHSL_1385_MONOMER_2762 or MetaCyc_GHSL_1385_MONOMER_2763 or MetaCyc_GHSL_1385_MONOMER_2764 or MetaCyc_GHSL_1385_MONOMER_2765 or MetaCyc_GHSL_1385_MONOMER_2766 or MetaCyc_GHSL_1385_MONOMER_2767 or MetaCyc_GHSL_1385_MONOMER_2768 or MetaCyc_GHSL_1385_MONOMER_2769 or MetaCyc_GHSL_1385_MONOMER_2770 or MetaCyc_GHSL_1385_MONOMER_2771 or MetaCyc_GHSL_1385_MONOMER_2772 or MetaCyc_GHSL_1385_MONOMER_2773 or MetaCyc_GHSL_1385_MONOMER_2774 or MetaCyc_GHSL_1385_MONOMER_2775 or MetaCyc_GHSL_1385_MONOMER_2776 or MetaCyc_GHSL_1385_MONOMER_2777 or MetaCyc_GHSL_1385_MONOMER_2778 or MetaCyc_GHSL_1385_MONOMER_2779 or MetaCyc_GHSL_1385_MONOMER_2780 or MetaCyc_GHSL_1385_MONOMER_2781 or MetaCyc_GHSL_1385_MONOMER_2782 or MetaCyc_GHSL_1385_MONOMER_2783 or MetaCyc_GHSL_1385_MONOMER_2784 or MetaCyc_GHSL_1385_MONOMER_2785 or MetaCyc_GHSL_1385_MONOMER_2786 or MetaCyc_GHSL_1385_MONOMER_2787 or MetaCyc_GHSL_1385_MONOMER_2788 or MetaCyc_GHSL_1385_MONOMER_2789 or MetaCyc_GHSL_1385_MONOMER_2790 or MetaCyc_GHSL_1385_MONOMER_2791 or MetaCyc_GHSL_1385_MONOMER_2792 or MetaCyc_GHSL_1385_MONOMER_2793 or MetaCyc_GHSL_1385_MONOMER_2794 or MetaCyc_GHSL_1385_MONOMER_2795 or MetaCyc_GHSL_1385_MONOMER_2796 or MetaCyc_GHSL_1385_MONOMER_2797 or MetaCyc_GHSL_1385_MONOMER_2798 or MetaCyc_GHSL_1385_MONOMER_2799 or MetaCyc_GHSL_1385_MONOMER_2800 or MetaCyc_GHSL_1385_MONOMER_2801 or MetaCyc_GHSL_1385_MONOMER_2802 or MetaCyc_GHSL_1385_MONOMER_2803 or MetaCyc_GHSL_1385_MONOMER_2804 or MetaCyc_GHSL_1385_MONOMER_2805 or MetaCyc_GHSL_1385_MONOMER_2806 or MetaCyc_GHSL_1385_MONOMER_2807 or MetaCyc_GHSL_1385_MONOMER_2808 or MetaCyc_GHSL_1385_MONOMER_2809 or MetaCyc_GHSL_1385_MONOMER_2810 or MetaCyc_GHSL_1385_MONOMER_2811 or MetaCyc_GHSL_1385_MONOMER_2812 or MetaCyc_GHSL_1385_MONOMER_2813 or MetaCyc_GHSL_1385_MONOMER_2814 or MetaCyc_GHSL_1385_MONOMER_2815 or MetaCyc_GHSL_1385_MONOMER_2816 or MetaCyc_GHSL_1385_MONOMER_2817 or MetaCyc_GHSL_1385_MONOMER_2818 or MetaCyc_GHSL_1385_MONOMER_2819 or MetaCyc_GHSL_1385_MONOMER_2820 or MetaCyc_GHSL_1385_MONOMER_2821 or MetaCyc_GHSL_1385_MONOMER_2822 or MetaCyc_GHSL_1385_MONOMER_2823 or MetaCyc_GHSL_1385_MONOMER_2824 or MetaCyc_GHSL_1385_MONOMER_2825 or MetaCyc_GHSL_1385_MONOMER_2826 or MetaCyc_GHSL_1385_MONOMER_2827 or MetaCyc_GHSL_1385_MONOMER_2828 or MetaCyc_GHSL_1385_MONOMER_2829 or MetaCyc_GHSL_1385_MONOMER_2830 or MetaCyc_GHSL_1385_MONOMER_2831 or MetaCyc_GHSL_1385_MONOMER_2832 or MetaCyc_GHSL_1385_MONOMER_2833 or MetaCyc_GHSL_1385_MONOMER_2834 or MetaCyc_GHSL_1385_MONOMER_2835 or MetaCyc_GHSL_1385_MONOMER_2836 or MetaCyc_GHSL_1385_MONOMER_2837 or MetaCyc_GHSL_1385_MONOMER_2838 or MetaCyc_GHSL_1385_MONOMER_2839 or MetaCyc_GHSL_1385_MONOMER_2840 or MetaCyc_GHSL_1385_MONOMER_2841 or MetaCyc_GHSL_1385_MONOMER_2842 or MetaCyc_GHSL_1385_MONOMER_2843 or MetaCyc_GHSL_1385_MONOMER_2844 or MetaCyc_GHSL_1385_MONOMER_2845 or MetaCyc_GHSL_1385_MONOMER_2846 or MetaCyc_GHSL_1385_MONOMER_2847 or MetaCyc_GHSL_1385_MONOMER_2848 or MetaCyc_GHSL_1385_MONOMER_2849 or MetaCyc_GHSL_1385_MONOMER_2850 or MetaCyc_GHSL_1385_MONOMER_2851 or MetaCyc_GHSL_1385_MONOMER_2852 or MetaCyc_GHSL_1385_MONOMER_2853 or MetaCyc_GHSL_1385_MONOMER_2854 or MetaCyc_GHSL_1385_MONOMER_2855 or MetaCyc_GHSL_1385_MONOMER_2856 or MetaCyc_GHSL_1385_MONOMER_2857 or MetaCyc_GHSL_1385_MONOMER_2858 or MetaCyc_GHSL_1385_MONOMER_2859 or MetaCyc_GHSL_1385_MONOMER_2860 or MetaCyc_GHSL_1385_MONOMER_2861 or MetaCyc_GHSL_1385_MONOMER_2862 or MetaCyc_GHSL_1385_MONOMER_2863 or MetaCyc_GHSL_1385_MONOMER_2864 or MetaCyc_GHSL_1385_MONOMER_2865 or MetaCyc_GHSL_1385_MONOMER_2866 or MetaCyc_GHSL_1385_MONOMER_2867 or MetaCyc_GHSL_1385_MONOMER_2868 or MetaCyc_GHSL_1385_MONOMER_2869 or MetaCyc_GHSL_1385_MONOMER_2870 or MetaCyc_GHSL_1385_MONOMER_2871 or MetaCyc_GHSL_1385_MONOMER_2872 or MetaCyc_GHSL_1385_MONOMER_2873 or MetaCyc_GHSL_1385_MONOMER_2874 or MetaCyc_GHSL_1385_MONOMER_2875 or MetaCyc_GHSL_1385_MONOMER_2876 or MetaCyc_GHSL_1385_MONOMER_2877 or MetaCyc_GHSL_1385_MONOMER_2878 or MetaCyc_GHSL_1385_MONOMER_2879 or MetaCyc_GHSL_1385_MONOMER_2880 or MetaCyc_GHSL_1385_MONOMER_2881 or MetaCyc_GHSL_1385_MONOMER_2882 or MetaCyc_GHSL_1385_MONOMER_2883 or MetaCyc_GHSL_1385_MONOMER_2884 or MetaCyc_GHSL_1385_MONOMER_2885 or MetaCyc_GHSL_1385_MONOMER_2886 or MetaCyc_GHSL_1385_MONOMER_2887 or MetaCyc_GHSL_1385_MONOMER_2888 or MetaCyc_GHSL_1385_MONOMER_2889 or MetaCyc_GHSL_1385_MONOMER_2890 or MetaCyc_GHSL_1385_MONOMER_2891 or MetaCyc_GHSL_1385_MONOMER_2892 or MetaCyc_GHSL_1385_MONOMER_2893 or MetaCyc_GHSL_1385_MONOMER_2894 or MetaCyc_GHSL_1385_MONOMER_2895 or MetaCyc_GHSL_1385_MONOMER_2896 or MetaCyc_GHSL_1385_MONOMER_2897 or MetaCyc_GHSL_1385_MONOMER_2898 or MetaCyc_GHSL_1385_MONOMER_2899 or MetaCyc_GHSL_1385_MONOMER_2900 or MetaCyc_GHSL_1385_MONOMER_2901 or MetaCyc_GHSL_1385_MONOMER_2902 or MetaCyc_GHSL_1385_MONOMER_2903 or MetaCyc_GHSL_1385_MONOMER_2904 or MetaCyc_GHSL_1385_MONOMER_2905 or MetaCyc_GHSL_1385_MONOMER_2906 or MetaCyc_GHSL_1385_MONOMER_2907 or MetaCyc_GHSL_1385_MONOMER_2908 or MetaCyc_GHSL_1385_MONOMER_2909 or MetaCyc_GHSL_1385_MONOMER_2910 or MetaCyc_GHSL_1385_MONOMER_2911 or MetaCyc_GHSL_1385_MONOMER_2912 or MetaCyc_GHSL_1385_MONOMER_2913 or MetaCyc_GHSL_1385_MONOMER_2914 or MetaCyc_GHSL_1385_MONOMER_2915 or MetaCyc_GHSL_1385_MONOMER_2916 or MetaCyc_GHSL_1385_MONOMER_2917 or MetaCyc_GHSL_1385_MONOMER_2918 or MetaCyc_GHSL_1385_MONOMER_2919 or MetaCyc_GHSL_1385_MONOMER_2920 or MetaCyc_GHSL_1385_MONOMER_2921 or MetaCyc_GHSL_1385_MONOMER_2922 or MetaCyc_GHSL_1385_MONOMER_2923 or MetaCyc_GHSL_1385_MONOMER_2924 or MetaCyc_GHSL_1385_MONOMER_2925 or MetaCyc_GHSL_1385_MONOMER_2926 or MetaCyc_GHSL_1385_MONOMER_2927 or MetaCyc_GHSL_1385_MONOMER_2928 or MetaCyc_GHSL_1385_MONOMER_2929 or MetaCyc_GHSL_1385_MONOMER_2930 or MetaCyc_GHSL_1385_MONOMER_2931 or MetaCyc_GHSL_1385_MONOMER_2932 or MetaCyc_GHSL_1385_MONOMER_2933 or MetaCyc_GHSL_1385_MONOMER_2934 or MetaCyc_GHSL_1385_MONOMER_2935 or MetaCyc_GHSL_1385_MONOMER_2936 or MetaCyc_GHSL_1385_MONOMER_2937 or MetaCyc_GHSL_1385_MONOMER_2938 or MetaCyc_GHSL_1385_MONOMER_2939 or MetaCyc_GHSL_1385_MONOMER_2940 or MetaCyc_GHSL_1385_MONOMER_2941 or MetaCyc_GHSL_1385_MONOMER_2942 or MetaCyc_GHSL_1385_MONOMER_2943 or MetaCyc_GHSL_1385_MONOMER_2944 or MetaCyc_GHSL_1385_MONOMER_2945 or MetaCyc_GHSL_1385_MONOMER_2946 or MetaCyc_GHSL_1385_MONOMER_2947 or MetaCyc_GHSL_1385_MONOMER_2948 or MetaCyc_GHSL_1385_MONOMER_2949 or MetaCyc_GHSL_1385_MONOMER_2950 or MetaCyc_GHSL_1385_MONOMER_2951 or MetaCyc_GHSL_1385_MONOMER_2952 or MetaCyc_GHSL_1385_MONOMER_2953 or MetaCyc_GHSL_1385_MONOMER_2954 or MetaCyc_GHSL_1385_MONOMER_2955 or MetaCyc_GHSL_1385_MONOMER_2956 or MetaCyc_GHSL_1385_MONOMER_2957 or MetaCyc_GHSL_1385_MONOMER_2958 or MetaCyc_GHSL_1385_MONOMER_2959 or MetaCyc_GHSL_1385_MONOMER_2960 or MetaCyc_GHSL_1385_MONOMER_2961 or MetaCyc_GHSL_1385_MONOMER_2962 or MetaCyc_GHSL_1385_MONOMER_2963 or MetaCyc_GHSL_1385_MONOMER_2964 or MetaCyc_GHSL_1385_MONOMER_2965 or MetaCyc_GHSL_1385_MONOMER_2966 or MetaCyc_GHSL_1385_MONOMER_2967 or MetaCyc_GHSL_1385_MONOMER_2968 or MetaCyc_GHSL_1385_MONOMER_2969 or MetaCyc_GHSL_1385_MONOMER_2970 or MetaCyc_GHSL_1385_MONOMER_2971 or MetaCyc_GHSL_1385_MONOMER_2972 or MetaCyc_GHSL_1385_MONOMER_2973 or MetaCyc_GHSL_1385_MONOMER_2974 or MetaCyc_GHSL_1385_MONOMER_2975 or MetaCyc_GHSL_1385_MONOMER_2976 or MetaCyc_GHSL_1385_MONOMER_2977 or MetaCyc_GHSL_1385_MONOMER_2978 or MetaCyc_GHSL_1385_MONOMER_2979 or MetaCyc_GHSL_1385_MONOMER_2980 or MetaCyc_GHSL_1385_MONOMER_2981 or MetaCyc_GHSL_1385_MONOMER_2982 or MetaCyc_GHSL_1385_MONOMER_2983 or MetaCyc_GHSL_1385_MONOMER_2984 or MetaCyc_GHSL_1385_MONOMER_2985 or MetaCyc_GHSL_1385_MONOMER_2986 or MetaCyc_GHSL_1385_MONOMER_2987 or MetaCyc_GHSL_1385_MONOMER_2988 or MetaCyc_GHSL_1385_MONOMER_2989 or MetaCyc_GHSL_1385_MONOMER_2990 or MetaCyc_GHSL_1385_MONOMER_2991 or MetaCyc_GHSL_1385_MONOMER_2992 or MetaCyc_GHSL_1385_MONOMER_2993 or MetaCyc_GHSL_1385_MONOMER_2994 or MetaCyc_GHSL_1385_MONOMER_2995 or MetaCyc_GHSL_1385_MONOMER_2996 or MetaCyc_GHSL_1385_MONOMER_2997 or MetaCyc_GHSL_1385_MONOMER_2998 or MetaCyc_GHSL_1385_MONOMER_2999 or MetaCyc_GHSL_1385_MONOMER_3000 or MetaCyc_GHSL_1385_MONOMER_3001 or MetaCyc_GHSL_1385_MONOMER_3002 or MetaCyc_GHSL_1385_MONOMER_3003 or MetaCyc_GHSL_1385_MONOMER_3004 or MetaCyc_GHSL_1385_MONOMER_3005 or MetaCyc_GHSL_1385_MONOMER_3006 or MetaCyc_GHSL_1385_MONOMER_3007 or MetaCyc_GHSL_1385_MONOMER_3008 or MetaCyc_GHSL_1385_MONOMER_3009 or MetaCyc_GHSL_1385_MONOMER_3010 or MetaCyc_GHSL_1385_MONOMER_3011 or MetaCyc_GHSL_1385_MONOMER_3012 or MetaCyc_GHSL_1385_MONOMER_3013 or MetaCyc_GHSL_1385_MONOMER_3014 or MetaCyc_GHSL_1385_MONOMER_3015 or MetaCyc_GHSL_1385_MONOMER_3016 or MetaCyc_GHSL_1385_MONOMER_3017 or MetaCyc_GHSL_1385_MONOMER_3018 or MetaCyc_GHSL_1385_MONOMER_3019 or MetaCyc_GHSL_1385_MONOMER_3020 or MetaCyc_GHSL_1385_MONOMER_3021 or MetaCyc_GHSL_1385_MONOMER_3022 or MetaCyc_GHSL_1385_MONOMER_3023 or MetaCyc_GHSL_1385_MONOMER_3024 or MetaCyc_GHSL_1385_MONOMER_3025 or MetaCyc_GHSL_1385_MONOMER_3026 or MetaCyc_GHSL_1385_MONOMER_3027 or MetaCyc_GHSL_1385_MONOMER_3028 or MetaCyc_GHSL_1385_MONOMER_3029 or MetaCyc_GHSL_1385_MONOMER_3030 or MetaCyc_GHSL_1385_MONOMER_3031 or MetaCyc_GHSL_1385_MONOMER_3032 or MetaCyc_GHSL_1385_MONOMER_3033 or MetaCyc_GHSL_1385_MONOMER_3034 or MetaCyc_GHSL_1385_MONOMER_3035 or MetaCyc_GHSL_1385_MONOMER_3036 or MetaCyc_GHSL_1385_MONOMER_3037 or MetaCyc_GHSL_1385_MONOMER_3038 or MetaCyc_GHSL_1385_MONOMER_3039 or MetaCyc_GHSL_1385_MONOMER_3040 or MetaCyc_GHSL_1385_MONOMER_3041 or MetaCyc_GHSL_1385_MONOMER_3042 or MetaCyc_GHSL_1385_MONOMER_3043 or MetaCyc_GHSL_1385_MONOMER_3044 or MetaCyc_GHSL_1385_MONOMER_3045 or MetaCyc_GHSL_1385_MONOMER_3046 or MetaCyc_GHSL_1385_MONOMER_3047 or MetaCyc_GHSL_1385_MONOMER_3048 or MetaCyc_GHSL_1385_MONOMER_3049 or MetaCyc_GHSL_1385_MONOMER_3050 or MetaCyc_GHSL_1385_MONOMER_3051 or MetaCyc_GHSL_1385_MONOMER_3052 or MetaCyc_GHSL_1385_MONOMER_3053 or MetaCyc_GHSL_1385_MONOMER_3054 or MetaCyc_GHSL_1385_MONOMER_3055

Subsystem: Fatty acid degradation